One subsystem of 1460650.0 (lanl/friendlyNets), a genome-scale metabolic model of Bacillus sp. JCM 19056: 22 reactions and 16 genes.
The model file names no subsystems; reactions are grouped by the subsystem or pathway that their identifiers have in BiGG, VMH, KEGG or MetaCyc, so a group may be only a fragment of its pathway.

reaction | equation | compartment | EC | gene rule | PMID
Propanoyl-CoA:carbon-dioxide ligase (ADP-forming) | Propionyl-CoA + ATP + H2CO3 → D-methylmalonyl-CoA + ADP + Phosphate + H+ | cytosol | 6.4.1.3 | WP_176283498.1 | -
Methylmalonyl-CoA epimerase | L-methylmalonyl-CoA ⇌ D-methylmalonyl-CoA | cytosol | 5.1.99.1 | WP_069473494.1 | -
2-methylpropanoyl-CoA:enzyme N6-(dihydrolipoyl)lysine S-(2-methylpropanoyl)transferase | Dihydrolipoamide + Isobutyryl-CoA ⇌ CoA + S-(2-Methylpropionyl)-dihydrolipoamide | cytosol | 2.3.1.168 | WP_176283421.1 | -
rxn07431 | Lipoamide + 2-Methyl-1-hydroxypropyl-TPP ⇌ TPP + S-(2-Methylpropionyl)-dihydrolipoamide | cytosol | 1.2.4.4 | WP_003153216.1 and WP_070082089.1 | -
rxn07434 | 3MOP + TPP + H+ → 2-Methyl-1-hydroxybutyl-TPP + CO2 | cytosol | 1.2.4.4 | WP_003153216.1 and WP_070082089.1 | -
rxn07435 | Lipoamide + 2-Methyl-1-hydroxybutyl-TPP ⇌ S-(2-Methylbutanoyl)-dihydrolipoamide-E + TPP | cytosol | 1.2.4.4 | WP_003153216.1 and WP_070082089.1 | -
rxn07433 | 3-Methyl-1-hydroxybutyl-TPP + Lipoamide ⇌ S-(3-Methylbutanoyl)-dihydrolipoamide-E + TPP | cytosol | 1.2.4.4 | WP_003153216.1 and WP_070082089.1 | -
rxn07430 | TPP + H+ + 3-Methyl-2-oxobutanoate → CO2 + 2-Methyl-1-hydroxypropyl-TPP | cytosol | 1.2.4.4 | WP_003153216.1 and WP_070082089.1 | -
rxn07432 | TPP + H+ + 4MOP → CO2 + 3-Methyl-1-hydroxybutyl-TPP | cytosol | 1.2.4.4 | WP_003153216.1 and WP_070082089.1 | -
3-methylbutanoyl-CoA:enzyme N6-(dihydrolipoyl)lysine S-(3-methylbutanoyl)transferase | Dihydrolipoamide + Isovaleryl-CoA ⇌ CoA + S-(3-Methylbutanoyl)-dihydrolipoamide-E | cytosol | 2.3.1.168 | WP_176283421.1 | -
(S)-2-methylbutanoyl-CoA:enzyme N6-(dihydrolipoyl)lysine S-(2-methylbutanoyl)transferase | 2-Methylbutyryl-CoA + Dihydrolipoamide ⇌ CoA + S-(2-Methylbutanoyl)-dihydrolipoamide-E | cytosol | 2.3.1.168 | WP_176283421.1 | -
(S)-3-Hydroxy-3-methylglutaryl-CoA hydro-lyase (trans-3-methylglutaconyl-CoA-forming) | HMG-CoA ⇌ 3-Methylglutaconyl-CoA + H2O | cytosol | 4.2.1.18 | WP_058906072.1 | -
L-Isoleucine:2-oxoglutarate aminotransferase | L-Isoleucine + 2-Oxoglutarate ⇌ L-Glutamate + 3MOP | cytosol | 2.6.1.42 | WP_025853807.1 or WP_025853645.1 | -
L-Valine:2-oxoglutarate aminotransferase | 2-Oxoglutarate + L-Valine ⇌ L-Glutamate + 3-Methyl-2-oxobutanoate | cytosol | 2.6.1.42, 2.6.1.6 | WP_025853807.1 or WP_025853645.1 | -
L-Leucine:2-oxoglutarate aminotransferase | 2-Oxoglutarate + L-Leucine ⇌ L-Glutamate + 4MOP | cytosol | 2.6.1.42, 2.6.1.6, 2.6.1.67 | WP_025853807.1 or WP_025853645.1 | -
L-leucine:NAD+ oxidoreductase(deaminating) | H2O + NAD + L-Leucine ⇌ 4MOP + NADH + NH3 + H+ | cytosol | 1.4.1.9 | WP_173613040.1 | -
L-Valine:NAD+ oxidoreductase(deaminating) | L-Valine + H2O + NAD ⇌ NADH + NH3 + H+ + 3-Methyl-2-oxobutanoate | cytosol | 1.4.1.-, 1.4.1.23, 1.4.1.9 | WP_173613040.1 | -
(S)-3-Hydroxyisobutyryl-CoA hydro-lyase | Methacrylyl-CoA + H2O ⇌ (S)-3-Hydroxyisobutyryl-CoA | cytosol | 4.2.1.17 | WP_077722008.1 or WP_077722557.1 or WP_176283452.1 | -
(2S,3S)-3-Hydroxy-2-methylbutanoyl-CoA hydro-liase | 2-methyl-3-hydroxy-butyryl-CoA ⇌ Tiglyl-CoA + H2O | cytosol | 4.2.1.17 | WP_077722008.1 or WP_077722557.1 or WP_176283452.1 | -
3-Methylbutanoyl-CoA:(acceptor) 2,3-oxidoreductase | Dimethylacryloyl-CoA + FADH2 → Isovaleryl-CoA + FAD + H+ | cytosol | 1.3.8.4, 1.3.99.10, 1.3.99.3 | WP_003153894.1 | -
3-Methylcrotonoyl-CoA:carbon-dioxide ligase (ADP-forming) | ATP + H2CO3 + Dimethylacryloyl-CoA → ADP + Phosphate + H+ + 3-Methylglutaconyl-CoA | cytosol | 6.4.1.4 | WP_007410124.1 | -
acetyl-CoA:propanoyl-CoA 2-C-acetyltransferase | Acetyl-CoA + Propionyl-CoA ⇌ 2-Methylacetoacetyl-CoA + CoA | cytosol | 2.3.1.16, 2.3.1.9 | WP_176283231.1 or WP_003151841.1 | -

Subsystem: Valine, leucine and isoleucine degradation